Gut microbiome atlas model msp_0266, a genome-scale metabolic model of Fusobacterium ulcerans (metagenomic species pangenome msp_0266): subsystems with one or two reactions
The model file names no subsystems; reactions are grouped by the subsystem or pathway that their identifiers have in BiGG, VMH, KEGG or MetaCyc, so a group may be only a fragment of its pathway.

(aminomethyl)phosphonate degradation
- H2O + PPi -> 2 Phosphate + 2 H+ in the cytosol. Pyrophosphate phosphohydrolase (EC 3.6.1.1), no gene assigned.

C5-Branched dibasic acid metabolism
- L-threo-3-Methylaspartate <-> L-Glutamate in the cytosol. L-threo-3-Methylaspartate carboxy-aminomethylmutase (EC 5.4.99.1), no gene assigned.
- L-threo-3-Methylaspartate <-> NH3 + Mesaconate in the cytosol. L-threo-3-Methylaspartate ammonia-lyase (EC 4.3.1.2), no gene assigned.

superoxide radicals degradation
- 2 O2- -> O2 + H2O2 in the cytosol. Superoxide:superoxide oxidoreductase (EC 1.15.1.1), no gene assigned.

glucose and glucose-1-phosphate degradation
- H2O + Glucose-1-phosphate -> Phosphate + D-Glucose + H+ in the cytosol. D-Glucose-1-phosphate phosphohydrolase (EC 3.1.3.10), no gene assigned.

Carbon fixation pathways in prokaryotes
- Acetyl-CoA + Oxaloacetate -> (3S)-Citryl-CoA in the cytosol. (3S)-Citryl-CoA oxaloacetate-lyase (EC 4.1.3.34), no gene assigned.
- NADPH + H+ + Acrylyl-CoA -> NADP + Propionyl-CoA in the cytosol. rxn00668 (EC 1.3.1.-), no gene assigned.

D-Alanine metabolism
- L-Alanine <-> D-Alanine in the cytosol. L-Alanine racemase (EC 5.1.1.1), no gene assigned.
- ATP + 2 D-Alanine -> ADP + Phosphate + H+ + Ala-Ala in the cytosol. D-AlanineD-Alanine ligase (ADP-forming) (EC 6.3.2.4), no gene assigned.

superpathway of chorismate metabolism
- H2O + GTP -> Formate + H+ + 7,8-Dihydroneopterin 3'-triphosphate in the cytosol. GTP 7,8-8,9-dihydrolase (EC 3.5.4.16), no gene assigned.

beta-Alanine metabolism
- H2O + NAD + 3-Aminopropanal -> NADH + 2 H+ + beta-Alanine in the cytosol. beta-Aminopropion aldehyde:NAD+ oxidoreductase (EC 1.2.1.3), no gene assigned.
- Acrylyl-CoA + FADH2 -> FAD + Propionyl-CoA in the cytosol. Propanoyl-CoA:(acceptor) 2,3-oxidoreductase (EC 1.3.99.3), no gene assigned.

glycerol degradation V
- Phosphoenolpyruvate + Glycerone -> Pyruvate + Glycerone-phosphate in the cytosol. Phosphoenolpyruvate:glycerone phosphotransferase (EC 2.7.1.121), no gene assigned.

choline-O-sulfate degradation
- H2O + Choline sulfate -> Sulfate + H+ + Choline in the cytosol. Choline sulfate sulfohydrolase (EC 3.1.6.6), no gene assigned.

Carbon fixation in photosynthetic organisms
- D-fructose-6-phosphate + Glyceraldehyde3-phosphate <-> D-Xylulose5-phosphate + D-Erythrose4-phosphate in the cytosol. D-Fructose 6-phosphate:D-glyceraldehyde-3-phosphate glycolaldehyde (EC 2.2.1.1), no gene assigned.
- Sedoheptulose 1,7-bisphosphate <-> Glycerone-phosphate + D-Erythrose4-phosphate in the cytosol. Sedoheptulose 1,7-bisphosphate D-glyceraldehyde-3-phosphate-lyase (EC 4.1.2.13), no gene assigned.

Fatty acid elongation
- CoA + 3-Oxohexanoyl-CoA -> Acetyl-CoA + Butyryl-CoA in the cytosol. Acetyl-CoA:acetyl-CoA C-acetyltransferase (EC 2.3.1.9, 2.3.1.16), no gene assigned.

superpathway of (Kdo)2-lipid A biosynthesis
- D-Arabinose5-phosphate <-> D-Ribulose5-phosphate in the cytosol. D-Arabinose-5-phosphate ketol-isomerase (EC 5.3.1.13), no gene assigned.

succinoglycan biosynthesis
- UDP-galactose + Undecaprenylphosphate <-> UMP + alpha-D-Galactosyl-diphosphoundecaprenol in the cytosol. UDP galactose:undecaprenyl-phosphate galactose phosphotransferase (EC 2.7.8.6), no gene assigned.

4-hydroxyphenylacetate degradation
- 4-Hydroxy-2-ketopimelate <-> Pyruvate + 4-Oxobutanoate in the cytosol. 4-hydroxy-2-oxo-heptandioate succinate semialdehyde-lyase (EC 4.1.2.-), no gene assigned.

sedoheptulose bisphosphate bypass
- ATP + Sedoheptulose7-phosphate -> ADP + Sedoheptulose 1,7-bisphosphate in the cytosol. ATP:Sedoheptulose 7-phosphate 1-phosphotransferase (EC 2.7.1.11), no gene assigned.

L-lysine biosynthesis I
- Pyruvate + L-Aspartate4-semialdehyde -> 2 H2O + H+ + Dihydrodipicolinate in the cytosol. L-Aspartate-4-semialdehyde hydro-lyase (adding pyruvate and (EC 4.2.1.52), no gene assigned.

glycocholate metabolism (bacteria)
- NADH + H+ + 3alpha,12alpha-Dihydroxy-7-oxo-5beta-cholanate -> NAD + Cholate in the cytosol. 3alpha,7alpha,12alpha-Trihydroxy-5beta-cholanate:NAD+ (EC 1.1.1.159), no gene assigned.

phenylmercury acetate degradation
- NADP + Hg -> NADPH + H+ + Hg2+ in the cytosol. Hg:NADP+ oxidoreductase (EC 1.16.1.1), no gene assigned.

Penicillin and cephalosporin biosynthesis
- H2O + Cephalosporin C -> Acetate + H+ + Deacetylcephalosporin C in the cytosol. Cephalosporin-C acetylhdrolase (EC 3.1.1.41), no gene assigned.
- H2O + Penam -> H+ + Penicilloic acid in the cytosol. Penicillin hydrolase (EC 3.5.2.6), no gene assigned.

methylglyoxal degradation VI
- NADH + H+ + D-Lactaldehyde -> NAD + (R)-1,2-Propanediol in the cytosol. (R)-Propane-1,2-diol:NAD+ oxidoreductase (EC 1.1.1.77), no gene assigned.

L-asparagine degradation III (mammalian)
- H2O + N4-(Acetyl-beta-D-glucosaminyl)asparagine <-> L-Aspartate + H+ + N-Acetyl-beta-D-glucosaminylamine in the cytosol. N4-(beta-N-Acetyl-D-glucosaminyl)-L-asparagine amidohydrolase (EC 3.5.1.26), no gene assigned.

arachidonate metabolites biosynthesis
- H2O + Leukotriene C4 <-> L-Glutamate + LTD4 in the cytosol. (5-Glutamyl)-peptide:amino-acid 5-glutamyltransferase (EC 2.3.2.2), no gene assigned.

Steroid hormone biosynthesis
- H2O + Estrone 3-sulfate -> Sulfate + H+ + Estrone in the cytosol. Estrone 3-sulfate sulfohydrolase (EC 3.1.6.1), no gene assigned.

4-hydroxymandelate degradation
- (S)-4-Hydroxymandelate <-> (R)-4-Hydroxymandelate in the cytosol. (S)-4-Hydroxymandelate racemase (EC 5.1.2.2), no gene assigned.

D-Arginine and D-ornithine metabolism
- H2O + NADP + 2,4-Diaminopentanoate <-> NADPH + NH3 + H+ + 2-Amino-4-oxopentanoate in the cytosol. D-threo-2,4-diaminopentanoate:NADP+ oxidoreductase(phosphorylating) (EC 1.2.1.12, 1.4.1.12), no gene assigned.

lactose degradation II
- H2O + 3-Ketolactose -> beta-D-Glucose + 3-Keto-beta-D-galactose in the cytosol. 3-Ketolactose galactohydrolase (EC 3.2.1.23), no gene assigned.

Phenylpropanoid biosynthesis
- H2O + beta-D-Glucosyl-2-coumarinate -> D-Glucose + 2-Coumarinate in the cytosol. beta-D-Glucosyl-2-coumarinate glucohydrolase (EC 3.2.1.21), no gene assigned.
- S-Adenosyl-L-methionine + 5-Hydroxyferuloyl-CoA <-> S-Adenosyl-homocysteine + H+ + Sinapoyl-CoA in the cytosol. S-adenosyl-L-methionine:caffeoyl-CoA 3-O-methyltransferase (EC 2.1.1.104), no gene assigned.

galactitol degradation
- NAD + Galactitol 1-phosphate <-> NADH + H+ + L-Tagatose 6-phosphate in the cytosol. galactitol-1-phosphate:NAD+ oxidoreductase (EC 1.1.1.251), no gene assigned.

acetyl-CoA fermentation to butanoate II
- NADPH + H+ + Acetoacetyl-CoA -> NADP + 3-Hydroxybutanoyl-CoA in the cytosol. (S)-3-Hydroxybutanoyl-CoA:NADP+ oxidoreductase (EC 1.1.1.157), no gene assigned.

Butirosin and neomycin biosynthesis
- NADH + FMN + H+ -> NAD + FMNH2 in the cytosol. FMNH2:NAD+ oxidoreductase (EC 1.5.1.29), no gene assigned.
- NADPH + FMN + H+ -> NADP + FMNH2 in the cytosol. FMNH2:NADP+ oxidoreductase (EC 1.5.1.29), no gene assigned.

Limonene and pinene degradation
- H2O + NAD + Perillaldehyde -> NADH + 2 H+ + Perillic acid in the cytosol. Aldehyde:NAD+ oxidoreductase (EC 1.2.1.3), no gene assigned.

Polyketide sugar unit biosynthesis
- 2 S-Adenosyl-L-methionine + dTDP-3-amino-3,6-dideoxy-D-glucose -> 2 S-Adenosyl-homocysteine + 2 H+ + dTDP-D-mycaminose in the cytosol. rxn04301 (EC 2.1.1.235), no gene assigned.

Isoflavonoid biosynthesis
- NADPH + H+ + 2'-Hydroformononetin <-> NADP + Vestitone in the cytosol. vestitone:NADP+ oxidoreductase (EC 1.3.1.45), no gene assigned.

Biosynthesis of ansamycins
- ribose-5-phosphate + Aminofructose 6-phosphate -> Sedoheptulose7-phosphate + Iminoerythrose 4-phosphate in the cytosol. sedoheptulose-7-phosphate:D-glyceraldehyde-3-phosphate (EC 2.2.1.1), no gene assigned.

Biosynthesis of vancomycin group antibiotics
- FMN + (S)-4-Hydroxymandelate -> FMNH2 + 4-Hydroxybenzoylformate in the cytosol. rxn04482, no gene assigned.

Naphthalene degradation
- NADH + H+ + 1-Naphthaldehyde -> NAD + 1-Naphthalenemethanol in the cytosol. alcohol:NAD+ oxidoreductase (EC 1.1.1.1), no gene assigned.
- NADH + H+ + 2-Naphthaldehyde -> NAD + (2-Naphthyl)methanol in the cytosol. alcohol:NAD+ oxidoreductase (EC 1.1.1.1), no gene assigned.

Metabolism of xenobiotics by cytochrome P450
- NADP + 1,2-Dihydronaphthalene-1,2-diol -> NADPH + H+ + 1,2-Naphthalenediol in the cytosol. 1,2-Dihydronaphthalene-1,2-diol dehydrogenase (EC 1.3.1.20), no gene assigned.

colanic acid building blocks biosynthesis
- GDP-4-dehydro-D-rhamnose <-> GDP-4-keto-6-L-deoxygalactose in the cytosol. rxn04865 (EC 1.1.1.271), no gene assigned.

adenosylcobalamin biosynthesis II (aerobic)
- S-Adenosyl-homocysteine + H+ + Precorrin 2 -> S-Adenosyl-L-methionine + Precorrin 1 in the cytosol. S-adenosyl-L-methionine:precorrin-1 C-methyltransferase (EC 2.1.1.107), no gene assigned.
- S-Adenosyl-homocysteine + H+ + Precorrin 1 -> S-Adenosyl-L-methionine + UroporphyrinogenIII in the cytosol. S-adenosyl-L-methionine:uroporphyrinogen-III C-methyltransferase (EC 2.1.1.107), no gene assigned.

oxalate degradation II
- Oxalate + Formyl-CoA <-> Formate + Oxalyl-CoA in the cytosol. formyl-CoA:oxalate CoA-transferase (EC 2.8.3.16), no gene assigned.

long-chain fatty acid activation
- ATP + CoA + H+ + Myristic acid -> PPi + AMP + Myristoyl-CoA in the cytosol. fatty-acid--CoA ligase (tetradecanoate) (EC 6.2.1.3), no gene assigned.

N-Glycan biosynthesis
- GDP-mannose + Dolichyl phosphate <-> GDP + Dolichyl phosphate D-mannose in the cytosol. GDPmannose:dolichyl-phosphate O-beta-D-mannosyltransferase (EC 2.4.1.83), no gene assigned.

Ether lipid metabolism
- Acyl-CoA + 1-Alkyl-sn-glycero-3-phosphate -> CoA + 2-Acyl-1-alkyl-sn-glycero-3-phosphate in the cytosol. Acetyl-CoA:1-alkyl-sn-glycero-3-phosphate 2-O-acetyltransferase (EC 2.3.1.51), no gene assigned.

UREA CYCLE
- 2 ATP + NH3 + H2CO3 -> 2 ADP + Phosphate + H+ + Carbamoylphosphate in the cytosol. rxn07456 (EC 6.3.5.5), no gene assigned.

Biosynthesis of unsaturated fatty acids
- NADPH + H+ + 3-Oxostearoyl-CoA -> NADP + 3-Hydroxystearoyl-CoA in the cytosol. rxn07573 (EC 1.1.1.-), no gene assigned.

Geraniol degradation
- 3-Hydroxy-3-(4-methylpent-3-en-1-yl)glutaryl-CoA <-> Acetate + 7-Methyl-3-oxo-6-octenoyl-CoA in the cytosol. 3-hydroxy-3-(4-methylpent-3-en-1-yl)glutaryl-CoA acetate-lyase (EC 4.1.99.-, 4.1.3.26), no gene assigned.

Fluorobenzoate degradation
- H2O + 5-Fluoromuconolactone <-> 2 H+ + F- + Maleylacetate in the cytosol. 5-fluoromuconolactone lactonohydrolase (EC 3.1.1.45), no gene assigned.
- H2O + 4-Fluoromuconolactone <-> 2 H+ + F- + Maleylacetate in the cytosol. 4-fluoromuconolactone lactonohydrolase (EC 3.1.1.45), no gene assigned.

heptadecane biosynthesis
- ATP + H+ + ocdca + ACP <-> PPi + AMP + Octadecanoyl-ACP in the cytosol. acyl-[acyl-carrier-protein] synthetase  (n-C18:0) (EC 6.2.1.20), no gene assigned.

9-decynoate biosynthesis
- ATP + H+ + Decanoate + ACP <-> PPi + AMP + Decanoyl-ACP in the cytosol. acyl-[acyl-carrier-protein] synthetase  (n-C10:0) (EC 6.2.1.20), no gene assigned.

superpathway of fatty acid biosynthesis II (plant)
- NADH + H+ + (2E)-Hexadecenoyl-[acp] -> NAD + Palmitoyl-ACP in the cytosol. enoyl-[acyl-carrier-protein] reductase (NADH) (n-C16:0) (EC 1.3.1.9), no gene assigned.

superpathway of branched chain amino acid biosynthesis
- NADPH + H+ + 2-Aceto-2-hydroxybutanoate -> NADP + 2,3-Dihydroxy-3-methylvalerate in the cytosol. ketol-acid reductoisomerase (2-Acetolactate) (EC 1.1.1.86), no gene assigned.

spermine and spermidine degradation I
- Acetyl-CoA + Spermidine -> CoA + H+ + N1-Acetylspermidine in the cytosol. Spermidine acetyltransferase (EC 2.3.1.57), no gene assigned.

superpathway of phospholipid biosynthesis I (bacteria)
- Glycerol-3-phosphate + strcoa -> CoA + 1-octadecanoyl-sn-glycerol 3-phosphate in the cytosol. stearoyl-glycerol-3-phosphate O-acyltransferase (EC 2.3.1.15), no gene assigned.

Retinol metabolism
- Retinol + Lecithin <-> 3-Lysolecithin + Retinyl ester in the cytosol. phosphatidylcholine:retinol O-acyltransferase (EC 2.3.1.135), no gene assigned.
- 11-cis-Retinol + Palmitoylphosphatidylcholine <-> 11-cis-Retinyl palmitate + 3-Lysolecithin in the cytosol. phosphatidylcholine:retinol O-acyltransferase (EC 2.3.1.135), no gene assigned.

sulfide oxidation III (persulfide dioxygenase)
- H2O + O2 + S-Sulfanylglutathione -> GSH + Sulfite in the cytosol. S-sulfanylglutathione:oxygen oxidoreductase (EC 1.13.11.18), no gene assigned.

ketogluconate metabolism
- NADP + L-Sorbosonate <-> NADPH + H+ + 2,5-diketo-D-gluconate in the cytosol. 2-dehydro-L-idonate:NADP+ 5-oxidoreductase (EC 1.1.1.274), no gene assigned.

ATP biosynthesis
- ADP [cytosol] + Phosphate [cytosol] + 4 H+ [extracellularC] -> H2O [cytosol] + ATP [cytosol] + 3 H+ [cytosol]. ATP synthase (four protons for one ATP) (periplasm) (EC 3.6.3.14, 7.1.2.2), no gene assigned.

L-leucine degradation I
- ADP + Phosphate + Isovaleryl-CoA -> ATP + CoA + Isovaleric acid in the cytosol. 4-Methyl-2-oxopentanoate:NAD+ oxidoreductase (EC 1.2.1.25), no gene assigned.